Enterobacter_hormaechei (RamanLab/Metabolic-Modelling-of-the-ISS-Microbiome): Ubiquinone and other terpenoid-quinone biosynthesis
Organism: Enterobacter hormaechei
10 reactions.
The model file names no subsystems; reactions are grouped by the subsystem or pathway that their identifiers have in BiGG, VMH, KEGG or MetaCyc, so a group may be only a fragment of its pathway.

reaction | equation | compartment | EC | gene rule | PMID
rxn03395_c0: S-adenosyl-L-methionine:3-(all-trans-octaprenyl)benzene-1,2-diol 2-O-methyltransferase | 2-Octaprenyl-6-hydroxyphenol + S-Adenosyl-L-methionine → H+ + S-Adenosyl-homocysteine + 2-Octaprenyl-6-methoxyphenol | cytosol | 2.1.1.222 | - | -
rxn02831_c0: O-Succinylbenzoate:CoA ligase (AMP-forming) | AMP + PPi + Succinylbenzoyl-CoA + H+ → Succinylbenzoate + CoA + ATP | cytosol | 6.2.1.26 | - | -
rxn02832_c0: (1R,6R)-6-hydroxy-2-succinylcyclohexa-2,4-diene-1-carboxylate hydrolyase (2-succinylbenzoate-forming) | Succinylbenzoate + H2O → SHCHC | cytosol | 4.2.1.113 | - | -
rxn01258_c0: Chorismate hydroxymutase | Isochorismate → Chorismate | cytosol | 5.4.99.6, 5.4.4.2 | - | -
rxn00966_c0: chorismate pyruvate-lyase (4-hydroxybenzoate-forming) | Chorismate → 4-Hydroxybenzoate + Pyruvate | cytosol | 4.1.3.40 | - | -
rxn03893_c0: all-trans-octaprenyl-diphosphate:4-hydroxybenzoate 3-octaprenyltransferase | Farnesylfarnesylgeraniol + 4-Hydroxybenzoate → PPi + H+ + 3-Octaprenyl-4-hydroxybenzoate | cytosol | 2.5.1.-, 2.5.1.39 | - | -
rxn03393_c0: 3-octaprenyl-4-hydroxybenzoate carboxy-lyase | H+ + 3-Octaprenyl-4-hydroxybenzoate → 2-Octaprenylphenol + CO2 | cytosol | 4.1.1.- | - | -
rxn03397_c0 | 2-Octaprenyl-6-methoxy-1,4-benzoquinone + S-Adenosyl-L-methionine → 2-Octaprenyl-3-methyl-6-methoxy-1,4-benzoquinone + S-Adenosyl-homocysteine + H+ | cytosol | 2.1.1.201 | - | -
rxn04139_c0: 2-Octaprenyl-3-methyl-6-methoxy-1,4-benzoquinone ,NADPH2:oxygen oxidoreductase | H+ + 2-Octaprenyl-3-methyl-6-methoxy-1,4-benzoquinone + NADPH + O2 → NADP + 2-Octaprenyl-3-methyl-5-hydroxy-6-methoxy-1,4-benzoquinone + H2O | cytosol | 1.14.13.- | - | -
rxn11946_c0: 3-demethylubiquinone-9 3-o-methyltransferase | S-Adenosyl-L-methionine + 2-Octaprenyl-3-methyl-5-hydroxy-6-methoxy-1,4-benzoquinone → S-Adenosyl-homocysteine + H+ + Ubiquinone-8 | cytosol | 2.1.1.64 | - | -